One subsystem of Leptolyngbya_sp.O-77 (paromita98/RECONSTRUCTION-OF-GENOME-SCALE-METABOLIC-MODEL), a genome-scale metabolic model of an organism or community that the file does not name: 7 reactions and 2 genes.

1. Acetamide amidohydrolase, EC 3.5.1.4
   H2O + Acetamide -> NH3 + Acetate  (cytosol)
   Genes: NZ_AP017367_1_3288900_3287500 or NZ_AP017367_1_4906422_4904968

2. 2-phenylacetamide amidohydrolase, EC 3.5.1.4
   H2O + H+ + 2-Phenylacetamide -> NH3 + PACT  (cytosol)
   Genes: NZ_AP017367_1_3288900_3287500 or NZ_AP017367_1_4906422_4904968

3. Indole-3-acetamide amidohydrolase, EC 3.5.1.4
   H2O + Indole-3-acetamide -> NH3 + Indoleacetate  (cytosol)
   Genes: NZ_AP017367_1_3288900_3287500 or NZ_AP017367_1_4906422_4904968

4. 4-Guanidinobutanamide amidohydrolase, EC 3.5.1.4
   H2O + 4-Guanidinobutanamide -> NH3 + 4-Guanidinobutanoate  (cytosol)
   Genes: NZ_AP017367_1_3288900_3287500 or NZ_AP017367_1_4906422_4904968

5. AMID5, EC 3.5.1.4
   H2O + Acrylamide -> NH3 + Acrylate  (cytosol)
   Genes: NZ_AP017367_1_3288900_3287500 or NZ_AP017367_1_4906422_4904968

6. Acylamide aminohydrolase, EC 3.5.1.4
   H2O + Benzamide -> NH3 + Benzoate  (cytosol)
   Genes: NZ_AP017367_1_3288900_3287500 or NZ_AP017367_1_4906422_4904968

7. Monocarboxylic acid amide amidohydrolase, EC 3.5.1.4
   H2O + Monocarboxylic acid amide -> NH3 + Carboxylic acid  (cytosol)
   Genes: NZ_AP017367_1_3288900_3287500 or NZ_AP017367_1_4906422_4904968

Subsystem: indole-3-acetate biosynthesis III (bacteria)